Biosynthesis of cofactors - Salinicola sp. JS01 (part 2 of 2)
KEGG pathway sajs01240
Organism: Salinicola sp. JS01 (Prokaryotes > Bacteria > other Gammaproteobacteria > Salinicola)
The steps and any description are KEGG's general ones. This genome's genes are matched to them by orthology.

[Heme biosynthesis, plants and bacteria, glutamate => heme (module M00121, partly present)]
6. Hydroxymethylbilane => Uroporphyrinogen III. Reaction R03165 (QO259_19890), as in step 5 of module M00846.
7. Uroporphyrinogen III => Coproporphyrinogen III. Uroporphyrinogen III <=> Coproporphyrinogen III + 4 CO2 (R03197, EC 4.1.1.37). Catalysed by uroporphyrinogen decarboxylase: hemE (QO259_19545).
8. Coproporphyrinogen III => Protoporphyrinogen IX. Reaction R03220 or R06895. No gene is listed for this step.
9. Protoporphyrinogen IX => Protoporphyrin. Protoporphyrinogen IX + 3 Oxygen <=> Protoporphyrin + 3 Hydrogen peroxide (R03222, EC 1.3.3.4). Catalysed by protoporphyrinogen/coproporphyrinogen III oxidase: hemG (QO259_16605).
10. Protoporphyrin => Heme. Protoporphyrin + Fe2+ <=> Heme + 2 H+ (R00310, EC 4.98.1.1). Catalysed by protoporphyrin/coproporphyrin ferrochelatase: hemH (QO259_02660).

[Pimeloyl-ACP biosynthesis, BioC-BioH pathway, malonyl-ACP => pimeloyl-ACP (module M00572, partly present)]
1. Malonyl-[acyl-carrier protein] => Malonyl-[acp] methyl ester. S-Adenosyl-L-methionine + Malonyl-[acyl-carrier protein] <=> S-Adenosyl-L-homocysteine + Malonyl-[acp] methyl ester (R09543, EC 2.1.1.197). Catalysed by malonyl-CoA O-methyltransferase: bioC (QO259_09785).
2. Malonyl-[acp] methyl ester => 3-Ketoglutaryl-[acp] methyl ester. Malonyl-[acp] methyl ester + Malonyl-[acyl-carrier protein] <=> 3-Ketoglutaryl-[acp] methyl ester + CO2 + Acyl-carrier protein (R10115, EC 2.3.1.179, 2.3.1.41). Catalysed by 3-oxoacyl-[acyl-carrier-protein] synthase I: fabB (QO259_00295), QO259_03115; 3-oxoacyl-[acyl-carrier-protein] synthase II: fabF (QO259_07520), fabF (QO259_15495).
3. 3-Ketoglutaryl-[acp] methyl ester => 3-Hydroxyglutaryl-[acp] methyl ester. 3-Ketoglutaryl-[acp] methyl ester + NADPH + H+ <=> 3-Hydroxyglutaryl-[acp] methyl ester + NADP+ (R10116, EC 1.1.1.100). Catalysed by 3-oxoacyl-[acyl-carrier protein] reductase: QO259_01630, fabG (QO259_03105), QO259_04545, QO259_04550, fabG (QO259_07510), QO259_13615.
4. 3-Hydroxyglutaryl-[acp] methyl ester => Enoylglutaryl-[acp] methyl ester. 3-Hydroxyglutaryl-[acp] methyl ester <=> Enoylglutaryl-[acp] methyl ester + H2O (R10117, EC 4.2.1.59). Catalysed by 3-hydroxyacyl-[acyl-carrier-protein] dehydratase: fabZ (QO259_14430).
5. Enoylglutaryl-[acp] methyl ester => Glutaryl-[acp] methyl ester. Reaction R10118. No gene is listed for this step.
6. Glutaryl-[acp] methyl ester => 3-Ketopimeloyl-[acp] methyl ester. Glutaryl-[acp] methyl ester + Malonyl-[acyl-carrier protein] <=> 3-Ketopimeloyl-[acp] methyl ester + CO2 + Acyl-carrier protein (R10119, EC 2.3.1.179, 2.3.1.41). Catalysed by 3-oxoacyl-[acyl-carrier-protein] synthase I: fabB, QO259_03115; 3-oxoacyl-[acyl-carrier-protein] synthase II: fabF.
7. 3-Ketopimeloyl-[acp] methyl ester => 3-Hydroxypimeloyl-[acp] methyl ester. 3-Ketopimeloyl-[acp] methyl ester + NADPH + H+ <=> 3-Hydroxypimeloyl-[acp] methyl ester + NADP+ (R10120, EC 1.1.1.100). Catalysed by 3-oxoacyl-[acyl-carrier protein] reductase: QO259_01630, fabG, QO259_04545, QO259_04550, QO259_13615.
8. 3-Hydroxypimeloyl-[acp] methyl ester => Enoylpimeloyl-[acp] methyl ester. 3-Hydroxypimeloyl-[acp] methyl ester <=> Enoylpimeloyl-[acp] methyl ester + H2O (R10121, EC 4.2.1.59). Catalysed by 3-hydroxyacyl-[acyl-carrier-protein] dehydratase: fabZ.
9. Enoylpimeloyl-[acp] methyl ester => Pimeloyl-[acyl-carrier protein] methyl ester. Reaction R10122. No gene is listed for this step.
10. Pimeloyl-[acyl-carrier protein] methyl ester => Pimeloyl-[acyl-carrier protein]. Pimeloyl-[acyl-carrier protein] methyl ester + H2O <=> Pimeloyl-[acyl-carrier protein] + Methanol (R09725, EC 3.1.1.85). Catalysed by pimeloyl-[acyl-carrier protein] methyl ester esterase: QO259_09790.

[Heme biosynthesis, bacteria, glutamyl-tRNA => coproporphyrin III => heme (module M00926, partly present)]
1. L-Glutamyl-tRNA(Glu) => (S)-4-Amino-5-oxopentanoate. Reaction R04109 (hemA), as in step 1 of module M00846.
2. (S)-4-Amino-5-oxopentanoate => 5-Aminolevulinate. Reaction R02272 (hemL), as in step 2 of module M00846.
3. 5-Aminolevulinate => Porphobilinogen. Reaction R00036 (hemB), as in step 3 of module M00846.
4. Porphobilinogen => Hydroxymethylbilane. Reaction R00084 (hemC), as in step 4 of module M00846.
5. Hydroxymethylbilane => Uroporphyrinogen III. Reaction R03165 (QO259_19890), as in step 5 of module M00846.
6. Uroporphyrinogen III => Coproporphyrinogen III. Reaction R03197 (hemE), as in step 7 of module M00121.
7. Coproporphyrinogen III => Coproporphyrin III. Coproporphyrinogen III + 3 Oxygen <=> Coproporphyrin III + 3 Hydrogen peroxide (R04178, EC 1.3.3.15). Catalysed by protoporphyrinogen/coproporphyrinogen III oxidase: hemG.
8. Coproporphyrin III => Fe-coproporphyrin III. Fe-coproporphyrin III + 2 H+ <=> Coproporphyrin III + Fe2+ (R11329, EC 4.99.1.9). Catalysed by protoporphyrin/coproporphyrin ferrochelatase: hemH.
9. Fe-coproporphyrin III => Heme. Reaction R11522. No gene is listed for this step.

[De novo pyrimidine biosynthesis, glutamine (+ PRPP) => UMP (module M00051, partly present)]
1. L-Glutamine => Carbamoyl phosphate. 2 ATP + L-Glutamine + HCO3- + H2O <=> 2 ADP + Orthophosphate + L-Glutamate + Carbamoyl phosphate (R00575, EC 6.3.5.5). Catalysed by carbamoyl-phosphate synthase large subunit: carB (QO259_20045); carbamoyl-phosphate synthase small subunit: carA (QO259_20040).
2. Carbamoyl phosphate => N-Carbamoyl-L-aspartate. Carbamoyl phosphate + L-Aspartate <=> Orthophosphate + N-Carbamoyl-L-aspartate (R01397, EC 2.1.3.2). Catalysed by aspartate carbamoyltransferase catalytic subunit: pyrB (QO259_19285).
3. N-Carbamoyl-L-aspartate => (S)-Dihydroorotate. (S)-Dihydroorotate + H2O <=> N-Carbamoyl-L-aspartate (R01993, EC 3.5.2.3). Catalysed by dihydroorotase: pyrC (QO259_18120).
4. (S)-Dihydroorotate => Orotate. (S)-Dihydroorotate + Quinone <=> Orotate + Hydroquinone (R01868, EC 1.3.5.2). Catalysed by dihydroorotate dehydrogenase: QO259_11360.
5. Orotate + 5-Phospho-alpha-D-ribose 1-diphosphate => Orotidine 5'-phosphate. Orotidine 5'-phosphate + Diphosphate <=> Orotate + 5-Phospho-alpha-D-ribose 1-diphosphate (R01870, EC 2.4.2.10). Catalysed by orotate phosphoribosyltransferase: pyrE (QO259_17405).
6. Orotidine 5'-phosphate => UMP. Orotidine 5'-phosphate <=> UMP + CO2 (R00965, EC 4.1.1.23). Catalysed by orotidine-5'-phosphate decarboxylase: pyrF (QO259_06445).

[NAD biosynthesis, tryptophan => quinolinate => NAD (module M00912, partly present)]
1. L-Tryptophan => L-Formylkynurenine. L-Tryptophan + Oxygen <=> L-Formylkynurenine (R00678, EC 1.13.11.11). Catalysed by tryptophan 2,3-dioxygenase: QO259_04635.
2. L-Formylkynurenine => L-Kynurenine. L-Formylkynurenine + H2O <=> Formate + L-Kynurenine (R01959, EC 3.5.1.9). Catalysed by arylformamidase: QO259_04640.
3. L-Kynurenine => 3-Hydroxy-L-kynurenine. Reaction R01960. No gene is listed for this step.
4. 3-Hydroxy-L-kynurenine => 3-Hydroxyanthranilate. 3-Hydroxy-L-kynurenine + H2O <=> 3-Hydroxyanthranilate + L-Alanine (R02668, EC 3.7.1.3). Catalysed by kynureninase: kynU (QO259_04645).
5. 3-Hydroxyanthranilate => 2-Amino-3-carboxymuconate semialdehyde. Reaction R02665. No gene is listed for this step.
6. 2-Amino-3-carboxymuconate semialdehyde => Quinolinate. Quinolinate + H2O <=> 2-Amino-3-carboxymuconate semialdehyde (R04293). Non-enzymatic.
7. Quinolinate => Nicotinate D-ribonucleotide. Nicotinate D-ribonucleotide + Diphosphate + CO2 <=> Quinolinate + 5-Phospho-alpha-D-ribose 1-diphosphate (R03348, EC 2.4.2.19). Catalysed by nicotinate-nucleotide pyrophosphorylase (carboxylating): nadC (QO259_13315).
8. Nicotinate D-ribonucleotide => Deamino-NAD+. ATP + Nicotinate D-ribonucleotide <=> Diphosphate + Deamino-NAD+ (R03005, EC 2.7.7.18). Catalysed by nicotinate-nucleotide adenylyltransferase: nadD (QO259_07235).
9. Deamino-NAD+ => NAD+. ATP + Deamino-NAD+ + L-Glutamine + H2O <=> AMP + Diphosphate + NAD+ + L-Glutamate (R00257, EC 6.3.5.1). Catalysed by NAD+ synthase (glutamine-hydrolysing): QO259_00490.

[Thiamine biosynthesis, prokaryotes, AIR (+ DXP/glycine) => TMP/TPP (module M00895, partly present)]
1. Sulfur-carrier protein => Adenylyl-[sulfur-carrier protein]. Reaction R07459. No gene is listed for this step.
2. Adenylyl-[sulfur-carrier protein] => Thiocarboxy-[sulfur-carrier protein]. Reaction R07461. No gene is listed for this step.
3. New starting compound: Glycine => Iminoglycine. Glycine + Oxygen <=> Iminoglycine + Hydrogen peroxide (R07463, EC 1.4.3.19). Catalysed by glycine oxidase: thiO (QO259_00485).
4. 1-Deoxy-D-xylulose 5-phosphate + Iminoglycine + Thiocarboxy-[sulfur-carrier protein] => 2-[(2R,5Z)-2-Carboxy-4-methylthiazol-5(2H)-ylidene]ethyl phosphate. 1-Deoxy-D-xylulose 5-phosphate + Iminoglycine + Thiocarboxy-[sulfur-carrier protein] <=> 2-[(2R,5Z)-2-Carboxy-4-methylthiazol-5(2H)-ylidene]ethyl phosphate + Sulfur-carrier protein + 2 H2O (R10247, EC 2.8.1.10). Catalysed by thiazole synthase: QO259_19680.
5. 2-[(2R,5Z)-2-Carboxy-4-methylthiazol-5(2H)-ylidene]ethyl phosphate => 2-(2-Carboxy-4-methylthiazol-5-yl)ethyl phosphate. Reaction R09977. No gene is listed for this step.
6. New starting compound: Aminoimidazole ribotide => 4-Amino-2-methyl-5-(phosphooxymethyl)pyrimidine. Aminoimidazole ribotide + S-Adenosyl-L-methionine <=> 4-Amino-2-methyl-5-(phosphooxymethyl)pyrimidine + 5'-Deoxyadenosine + L-Methionine + Formate + CO (R03472, EC 4.1.99.17). Catalysed by phosphomethylpyrimidine synthase: thiC (QO259_03535).
7. 4-Amino-2-methyl-5-(phosphooxymethyl)pyrimidine => 4-Amino-5-hydroxymethyl-2-methylpyrimidine diphosphate. ATP + 4-Amino-2-methyl-5-(phosphooxymethyl)pyrimidine <=> ADP + 4-Amino-5-hydroxymethyl-2-methylpyrimidine diphosphate (R04509, EC 2.7.4.7). Catalysed by hydroxymethylpyrimidine/phosphomethylpyrimidine kinase: QO259_18860, thiD (QO259_19755).
8. 4-Amino-5-hydroxymethyl-2-methylpyrimidine diphosphate + 2-(2-Carboxy-4-methylthiazol-5-yl)ethyl phosphate => Thiamin monophosphate. 4-Amino-5-hydroxymethyl-2-methylpyrimidine diphosphate + 2-(2-Carboxy-4-methylthiazol-5-yl)ethyl phosphate <=> Thiamin monophosphate + Diphosphate + CO2 (R10712, EC 2.5.1.3). Catalysed by thiamine-phosphate pyrophosphorylase: thiE (QO259_18865).
9. Thiamin monophosphate => Thiamin diphosphate. ATP + Thiamin monophosphate <=> ADP + Thiamin diphosphate (R00617, EC 2.7.4.16). Catalysed by thiamine-monophosphate kinase: thiL (QO259_03975).

[Pantothenate biosynthesis, valine/L-aspartate => pantothenate (module M00119, partly present)]
1. L-Valine <=> 3-Methyl-2-oxobutanoic acid. L-Valine + 2-Oxoglutarate <=> 3-Methyl-2-oxobutanoic acid + L-Glutamate (R01214, EC 2.6.1.42). Catalysed by branched-chain amino acid aminotransferase: QO259_12770.
2. 3-Methyl-2-oxobutanoic acid => 2-Dehydropantoate. 5,10-Methylenetetrahydrofolate + 3-Methyl-2-oxobutanoic acid + H2O <=> Tetrahydrofolate + 2-Dehydropantoate (R01226, EC 2.1.2.11). Catalysed by 3-methyl-2-oxobutanoate hydroxymethyltransferase: panB (QO259_20155).
3. 2-Dehydropantoate => (R)-Pantoate. (R)-Pantoate + NADP+ <=> 2-Dehydropantoate + NADPH + H+ (R02472, EC 1.1.1.169). Catalysed by 2-dehydropantoate 2-reductase: QO259_07725.
4. New starting compound: L-Aspartate => beta-Alanine. Reaction R00489. No gene is listed for this step.
5. (R)-Pantoate + beta-Alanine => Pantothenate. ATP + (R)-Pantoate + beta-Alanine <=> AMP + Diphosphate + Pantothenate (R02473, EC 6.3.2.1). Catalysed by pantoate--beta-alanine ligase: panC (QO259_20150).

[C1-unit interconversion, prokaryotes (module M00140, partly present)]
1. Tetrahydrofolate => 5,10-Methylenetetrahydrofolate. 5,10-Methylenetetrahydrofolate + Glycine + H2O <=> Tetrahydrofolate + L-Serine (R00945, EC 2.1.2.1). Catalysed by glycine hydroxymethyltransferase: glyA (QO259_03750).
2. 5,10-Methylenetetrahydrofolate <=> 5,10-Methenyltetrahydrofolate. 5,10-Methylenetetrahydrofolate + NADP+ <=> 5,10-Methenyltetrahydrofolate + NADPH (R01220, EC 1.5.1.5). Catalysed by methylenetetrahydrofolate dehydrogenase (NADP+) / methenyltetrahydrofolate cyclohydrolase: folD (QO259_04600), folD (QO259_09305).
3. 5,10-Methenyltetrahydrofolate <=> 10-Formyltetrahydrofolate. 5,10-Methenyltetrahydrofolate + H2O <=> 10-Formyltetrahydrofolate + H+ (R01655, EC 3.5.4.9). Catalysed by methylenetetrahydrofolate dehydrogenase (NADP+) / methenyltetrahydrofolate cyclohydrolase: folD.
4. 10-Formyltetrahydrofolate => Tetrahydrofolate. Reaction R00943. No gene is listed for this step.

[Further reactions]
- 1,4-Dihydroxy-2-naphthoyl-CoA => 1,4-Dihydroxy-2-naphthoate. 1,4-Dihydroxy-2-naphthoyl-CoA + H2O <=> 1,4-Dihydroxy-2-naphthoate + CoA (R07262, EC 3.1.2.28). Catalysed by 1,4-dihydroxy-2-naphthoyl-CoA hydrolase: QO259_18460.
- Demethylmenaquinol => Menaquinol. Demethylmenaquinol + S-Adenosyl-L-methionine <=> Menaquinol + S-Adenosyl-L-homocysteine (R09736, EC 2.1.1.163). Catalysed by demethylmenaquinone methyltransferase / 2-methoxy-6-polyprenyl-1,4-benzoquinol methylase: ubiE.
- Cob(II)yrinate a,c diamide => Adenosyl cobyrinate a,c diamide. 2 ATP + 2 Cob(II)yrinate a,c diamide + [Reduced NADPH---hemoprotein reductase] <=> 2 Triphosphate + 2 Adenosyl cobyrinate a,c diamide + [Oxidized NADPH---hemoprotein reductase] (R12184, EC 2.5.1.17). Catalysed by cob(I)alamin adenosyltransferase: cobO (QO259_10620).
- D-Glucose 1-phosphate => UDP-glucose. UTP + D-Glucose 1-phosphate <=> Diphosphate + UDP-glucose (R00289, EC 2.7.7.9). Catalysed by UTP--glucose-1-phosphate uridylyltransferase: galU (QO259_08410).
- UDP-glucose => UDP-glucuronate. UDP-glucose + H2O + 2 NAD+ <=> UDP-glucuronate + 2 NADH + 2 H+ (R00286, EC 1.1.1.22). Catalysed by UDPglucose 6-dehydrogenase: QO259_07830, QO259_08415.
- L-Gulonate => L-Gulono-1,4-lactone. L-Gulono-1,4-lactone + H2O <=> L-Gulonate (R02933, EC 3.1.1.17). Catalysed by gluconolactonase: QO259_14585, QO259_15325.
- Iminoaspartate => Quinolinate. Quinolinate + 2 H2O + Orthophosphate <=> Iminoaspartate + Glycerone phosphate (R04292, EC 2.5.1.72). Catalysed by quinolinate synthase: nadA (QO259_01410).
- 3-Aminopropanal => beta-Alanine. 3-Aminopropanal + NAD+ + H2O <=> beta-Alanine + NADH + H+ (R00904, EC 1.2.1.3). Catalysed by aldehyde dehydrogenase (NAD+): QO259_11145.
- 8-Amino-7-(carboxyamino)nonanoate => Dethiobiotin. 8-Amino-7-(carboxyamino)nonanoate + ATP <=> Dethiobiotin + ADP + Orthophosphate (R12934, EC 6.3.3.3). Catalysed by dethiobiotin synthetase: bioD.
- Chorismate => 4-Amino-4-deoxychorismate. Chorismate + L-Glutamine <=> 4-Amino-4-deoxychorismate + L-Glutamate (R01716, EC 2.6.1.85). Catalysed by para-aminobenzoate synthetase component I: pabB (QO259_06670).
- 4-Amino-4-deoxychorismate => 4-Aminobenzoate. 4-Amino-4-deoxychorismate <=> 4-Aminobenzoate + Pyruvate (R05553, EC 4.1.3.38). Catalysed by 4-amino-4-deoxychorismate lyase: pabC (QO259_07525).
- Phylloquinone => Phylloquinol. Phylloquinone + NADH + H+ <=> Phylloquinol + NAD+ (R03816, EC 1.6.5.2). Catalysed by NAD(P)H dehydrogenase (quinone): QO259_13865; NAD(P)H dehydrogenase (quinone): wrbA (QO259_05085), wrbA (QO259_08595).
- Heme => Heme O. Heme + H2O + trans,trans-Farnesyl diphosphate <=> Heme O + Diphosphate (R07411, EC 2.5.1.141). Catalysed by heme o synthase: cyoE (QO259_08510).
- GTP => 7,8-Dihydroneopterin 3'-triphosphate. GTP + H2O <=> 7,8-Dihydroneopterin 3'-triphosphate + Formate (R00424, EC 3.5.4.16). Catalysed by GTP cyclohydrolase IA: folE; GTP cyclohydrolase IB: folE2.
- 4-Methyl-5-(2-phosphooxyethyl)thiazole + 4-Amino-5-hydroxymethyl-2-methylpyrimidine diphosphate => Thiamin monophosphate. 4-Amino-5-hydroxymethyl-2-methylpyrimidine diphosphate + 4-Methyl-5-(2-phosphooxyethyl)thiazole <=> Diphosphate + Thiamin monophosphate (R03223, EC 2.5.1.3). Catalysed by thiamine-phosphate pyrophosphorylase: thiE.
- Menaquinone => Menaquinol. Menaquinone + H+ + NADH <=> Menaquinol + NAD+ (R02964, EC 1.6.5.2). Catalysed by NAD(P)H dehydrogenase (quinone): QO259_13865; NAD(P)H dehydrogenase (quinone): wrbA.
- NAD+ => NADP+. ATP + NAD+ <=> ADP + NADP+ (R00104, EC 2.7.1.23). Catalysed by NAD+ kinase: QO259_11115.
- Dihydrofolate <=> Folate. Dihydrofolate + NAD+ <=> Folate + NADH + H+ (R02235, EC 1.5.1.3). Catalysed by dihydrofolate reductase: QO259_04100.
- Folate => Tetrahydrofolate. Tetrahydrofolate + 2 NAD+ <=> Folate + 2 NADH + 2 H+ (R00937, EC 1.5.1.3). Catalysed by dihydrofolate reductase: QO259_04100.
- Tetrahydrofolate <=> THF-L-glutamate. ATP + Tetrahydrofolate + L-Glutamate <=> ADP + Orthophosphate + THF-L-glutamate (R00942, EC 6.3.2.17). Catalysed by dihydrofolate synthase / folylpolyglutamate synthase: QO259_10765.
- Folate => Tetrahydrofolate. Tetrahydrofolate + 2 NADP+ <=> Folate + 2 NADPH + 2 H+ (R00940, EC 1.5.1.3). Catalysed by dihydrofolate reductase: QO259_04100.
- Dihydrofolate <=> Folate. Dihydrofolate + NADP+ <=> Folate + NADPH + H+ (R02236, EC 1.5.1.3). Catalysed by dihydrofolate reductase: QO259_04100.
- UDP-glucuronate <=> UDP-D-galacturonate (R01385, EC 5.1.3.6). Catalysed by UDP-glucuronate 4-epimerase: QO259_10610, QO259_19080.
- 4-Amino-5-hydroxymethyl-2-methylpyrimidine => 4-Amino-2-methyl-5-(phosphooxymethyl)pyrimidine. ATP + 4-Amino-5-hydroxymethyl-2-methylpyrimidine <=> ADP + 4-Amino-2-methyl-5-(phosphooxymethyl)pyrimidine (R03471, EC 2.7.1.49). Catalysed by hydroxymethylpyrimidine/phosphomethylpyrimidine kinase: QO259_18860, thiD.
- Enzyme N6-(dihydrolipoyl)lysine <=> Enzyme N6-(lipoyl)lysine. Enzyme N6-(dihydrolipoyl)lysine + NAD+ <=> Enzyme N6-(lipoyl)lysine + NADH + H+ (R07618, EC 1.8.1.4). Catalysed by dihydrolipoyl dehydrogenase: lpdA (QO259_11605).
- Pyridoxal <=> Pyridoxal phosphate. ATP + Pyridoxal <=> ADP + Pyridoxal phosphate (R00174, EC 2.7.1.35). Catalysed by pyridoxine kinase: pdxY (QO259_18575).
- L-Methionine => S-Adenosyl-L-methionine. Orthophosphate + Diphosphate + S-Adenosyl-L-methionine <=> ATP + L-Methionine + H2O (R00177, EC 2.5.1.6). Catalysed by S-adenosylmethionine synthetase: metK (QO259_01045), metK (QO259_02100).
- Nicotinamide => Nicotinate. Nicotinamide + H2O <=> Nicotinate + Ammonia (R01268, EC 3.5.1.19). Catalysed by nicotinamidase/pyrazinamidase: QO259_12570.
- Nicotinate => Nicotinate D-ribonucleotide. Nicotinate D-ribonucleotide + Diphosphate + ADP + Orthophosphate <=> Nicotinate + 5-Phospho-alpha-D-ribose 1-diphosphate + ATP + H2O + H+ (R01724, EC 6.3.4.21). Catalysed by nicotinate phosphoribosyltransferase: pncB (QO259_03275).
- Cob(I)alamin => Cobamide coenzyme. ATP + Cob(I)alamin <=> Triphosphate + Cobamide coenzyme (R01492, EC 2.5.1.17). Catalysed by cob(I)alamin adenosyltransferase: cobO.
- Pyridoxine <=> Pyridoxine phosphate. ATP + Pyridoxine <=> ADP + Pyridoxine phosphate (R01909, EC 2.7.1.35). Catalysed by pyridoxine kinase: pdxY.
- L-Cysteine => [Enzyme]-S-sulfanylcysteine. [Enzyme]-cysteine + L-Cysteine <=> [Enzyme]-S-sulfanylcysteine + L-Alanine (R07460, EC 2.8.1.7). Catalysed by cysteine desulfurase: QO259_12440.
- 7,8-Dihydrobiopterin => Tetrahydrobiopterin. Tetrahydrobiopterin + NADP+ <=> 7,8-Dihydrobiopterin + NADPH + H+ (R11765, EC 1.5.1.3). Catalysed by dihydrofolate reductase: QO259_04100.
- THF-polyglutamate <=> THF-polyglutamate. ATP + THF-polyglutamate(n) + L-Glutamate <=> ADP + Orthophosphate + THF-polyglutamate(n+1) (R04241, EC 6.3.2.17). Catalysed by dihydrofolate synthase / folylpolyglutamate synthase: QO259_10765.

[Modules complete in this genome]
- Riboflavin biosynthesis, plants and bacteria, GTP => riboflavin/FMN/FAD (M00125)
- Tetrahydrofolate biosynthesis, GTP => THF (M00126)
- Adenine ribonucleotide biosynthesis, IMP => ADP,ATP (M00049)
- Pyrimidine ribonucleotide biosynthesis, UMP => UDP/UTP,CDP/CTP (M00052)
- Ubiquinone biosynthesis, prokaryotes, chorismate (+ polyprenyl-PP) => ubiquinol (M00117)
- Glutathione biosynthesis, glutamate => glutathione (M00118)
- Coenzyme A biosynthesis, pantothenate => CoA (M00120)
- Biotin biosynthesis, pimeloyl-ACP/CoA => biotin (M00123)
- Pyridoxal phosphate biosynthesis, erythrose-4P => pyridoxal-P (M00124)
- Siroheme biosynthesis, glutamyl-tRNA => siroheme (M00846)
- Lipoic acid biosynthesis, plants and bacteria, octanoyl-ACP => dihydrolipoyl-E2/H (M00881)
- Molybdenum cofactor biosynthesis, GTP => molybdenum cofactor (M00880)
